iECDH10B_1368 (pascalaldo/bigg_models_data): Pentose Phosphate Pathway
Organism: an organism or community that the file does not name
12 reactions and 14 genes.

reaction | equation | compartment | EC | gene rule | PMID
glucose 6-phosphate dehydrogenase | D-Glucose 6-phosphate + NADP+ ⇌ H+ + NADPH + 6-phospho-D-glucono-1,5-lactone | cytosol | 1.1.1.363, 1.1.1.49 | ECDH10B_1993 | -
6-phosphogluconolactonase | H2O + 6-phospho-D-glucono-1,5-lactone → H+ + 6-Phospho-D-gluconate | cytosol | 3.1.1.31 | ECDH10B_0835 | -
6-phosphogluconate dehydratase | 6-Phospho-D-gluconate → 2-Dehydro-3-deoxy-D-gluconate 6-phosphate + H2O | cytosol | 4.2.1.12 | ECDH10B_1992 | -
2-dehydro-3-deoxy-phosphogluconate aldolase | 2-Dehydro-3-deoxy-D-gluconate 6-phosphate → Pyruvate + Glyceraldehyde 3-phosphate | cytosol | 4.1.2.14, 4.1.2.55 | ECDH10B_1991 | -
transaldolase | Sedoheptulose 7-phosphate + Glyceraldehyde 3-phosphate ⇌ D-Erythrose 4-phosphate + D-Fructose 6-phosphate | cytosol | 2.2.1.2 | ECDH10B_2629 or ECDH10B_0008 | -
Sedoheptulose 1,7-bisphosphate D-glyceraldehyde-3-phosphate-lyase | Sedoheptulose 1,7-bisphosphate ⇌ D-Erythrose 4-phosphate + Dihydroxyacetone phosphate | cytosol | 4.1.2, 4.1.2.13 | ECDH10B_3100 | -
transketolase | D-Erythrose 4-phosphate + D-Xylulose 5-phosphate ⇌ D-Fructose 6-phosphate + Glyceraldehyde 3-phosphate | cytosol | 2.2.1.1 | ECDH10B_2630 | -
transketolase | D-Xylulose 5-phosphate + alpha-D-Ribose 5-phosphate ⇌ Sedoheptulose 7-phosphate + Glyceraldehyde 3-phosphate | cytosol | 2.2.1.1 | ECDH10B_2630 | -
phosphofructokinase (s7p) | ATP + Sedoheptulose 7-phosphate → H+ + Sedoheptulose 1,7-bisphosphate + ADP | cytosol | 2.7.1, 2.7.1.11 | ECDH10B_4105 | -
phosphogluconate dehydrogenase | 6-Phospho-D-gluconate + NADP+ → CO2 + NADPH + D-Ribulose 5-phosphate | cytosol | 1.1.1.351, 1.1.1.44 | ECDH10B_2177 | -
ribulose 5-phosphate 3-epimerase | D-Ribulose 5-phosphate ⇌ D-Xylulose 5-phosphate | cytosol | 5.1.3.1 | ECDH10B_4502 or ECDH10B_3561 | -
ribose-5-phosphate isomerase | alpha-D-Ribose 5-phosphate ⇌ D-Ribulose 5-phosphate | cytosol | 5.3.1.6 | ECDH10B_3089 or ECDH10B_4281 | -